Retinol metabolism in Limosilactobacillus reuteri
Subsystem of Lactobacillus reuteri strain CRL 1098 (Tjmoutinho/Lactobacillus), a genome-scale metabolic model of Limosilactobacillus reuteri. It holds 4 reactions and 5 genes.
The model file names no subsystems; reactions are grouped by the subsystem or pathway that their identifiers have in BiGG, VMH, KEGG or MetaCyc, so a group may be only a fragment of its pathway.

1. Palmitoyl-CoA:retinol O-acyltransferase (rxn01701_c), EC 2.3.1.76
   Palmitoyl-CoA + Retinol <=> CoA + Retinol palmitate  (cytosol)
   Genes: 1598_._146_._peg_._1993

2. Acyl-CoA:retinol O-acyltransferase (rxn06160_c), EC 2.3.1.76
   Retinol + Acyl-CoA <=> CoA + H+ + Retinyl ester  (cytosol)
   Genes: 1598_._146_._peg_._1993

3. Retinol:NAD+ oxidoreductase (rxn01530_c), EC 1.1.1.1, 1.1.1.105
   NAD + Retinol <=> NADH + H+ + Retinal  (cytosol)
   Genes: 1598_._146_._peg_._1013 or 1598_._146_._peg_._286 or 1598_._146_._peg_._438 or 1598_._146_._peg_._955

4. Palmitoyl-CoA:retinol O-acyltransferase (rxn11892_c), EC 2.3.1.76
   Palmitoyl-CoA + 11-cis-Retinol <=> CoA + 11-cis-Retinyl palmitate  (cytosol)
   Genes: 1598_._146_._peg_._1993